One subsystem of Path2Models BMID000000141125, a genome-scale metabolic model of Haliscomenobacter hydrossis (strain ATCC 27775 / DSM 1100 / LMG 10767 / O): 25 reactions and 44 genes.
The model assigns no subsystems; reactions are grouped by the KEGG pathway of their KEGG reaction, so a group may be only a fragment of its pathway. Arrows are two-way because the pipeline did not curate directions.

- H(+) + trans-glutaconyl-CoA ⇌ CO(2) + crotonoyl-CoA(4-) in the intracellular. Glutaconyl-1-CoA carboxy-lyase (EC 1.3.8.6, 4.1.1.70), encoded by MetaCyc_GI21_1857_MONOMER.
- H(+) + crotonoyl-CoA(4-) + FADH2 ⇌ H(+) + butanoyl-CoA + FAD in the intracellular. Butanoyl-CoA:oxygen 2-oxidoreductase (EC 1.3.3.6, 1.3.8.1, 1.3.8.7, 1.3.99.-, 1.3.99.2, 1.3.99.3), encoded by Halhy_0466 or Halhy_6411.
- H(+) + NADH(2-) + crotonoyl-CoA(4-) ⇌ butanoyl-CoA + NAD(+) in the intracellular. Butanoyl-CoA:(acceptor) 2,3-oxidoreductase (EC 1.3.1.44, 1.3.8.1, 1.3.99.2), encoded by Halhy_0466 or Halhy_6411.
- H(+) + butanoyl-CoA + NADPH ⇌ butanal + CoA + NADP(+) in the intracellular. butanal:NADP+ oxidoreductase (CoA-acylating) (EC 1.2.1.10, 1.2.1.57), no gene assigned.
- H(+) + butanal + NADPH ⇌ butan-1-ol + NADP(+) in the intracellular. R03545 (EC 1.1.1.-), no gene assigned.
- H(+) + NADH(2-) + butanal ⇌ butan-1-ol + NAD(+) in the intracellular. R03544 (EC 1.1.1.-), no gene assigned.
- H(+) + NADH(2-) + acetoacetyl-CoA(4-) ⇌ (S)-3-hydroxybutanoyl-CoA(4-) + NAD(+) in the intracellular. (S)-3-Hydroxybutanoyl-CoA:NAD+ oxidoreductase (EC 1.1.1.157, 1.1.1.211, 1.1.1.35), encoded by Halhy_1360 or Halhy_5376 or Halhy_0179 or Halhy_3791.
- H2O + crotonoyl-CoA(4-) ⇌ (S)-3-hydroxybutanoyl-CoA(4-) in the intracellular. (S)-3-Hydroxybutanoyl-CoA hydro-lyase (EC 4.2.1.-, 4.2.1.116, 4.2.1.17, 4.2.1.55), encoded by Halhy_1360 or Halhy_5145 or MetaCyc_GI21_469_MONOMER or MetaCyc_GI21_2444_MONOMER or MetaCyc_GI21_4161_MONOMER.
- (R)-3-hydroxybutanoyl-CoA(4-) ⇌ (S)-3-hydroxybutanoyl-CoA(4-) in the intracellular. (S)-3-Hydroxybutanoyl-CoA 3-epimerase (EC 5.1.2.3), encoded by Halhy_1360 or MetaCyc_GI21_1372_MONOMER.
- H(+) + acetoacetyl-CoA(4-) + NADPH ⇌ (S)-3-hydroxybutanoyl-CoA(4-) + NADP(+) in the intracellular. (S)-3-Hydroxybutanoyl-CoA:NADP+ oxidoreductase (EC 1.1.1.157, 1.1.1.35), encoded by Halhy_0179 or Halhy_3791 or Halhy_1360 or Halhy_5376.
- 2 H(+) + succinate(2-) + NADPH ⇌ 4-oxobutanoate + H2O + NADP(+) in the intracellular. Succinate-semialdehyde:NADP+ oxidoreductase (EC 1.2.1.16, 1.2.1.79), encoded by Halhy_1592 or Halhy_1594 or Halhy_5184 or MetaCyc_GI21_1606_MONOMER.
- 2 H(+) + NADH(2-) + succinate(2-) ⇌ 4-oxobutanoate + H2O + NAD(+) in the intracellular. Succinate-semialdehyde:NAD+ oxidoreductase (EC 1.2.1.16, 1.2.1.24), encoded by Halhy_1592 or Halhy_1594 or Halhy_5184 or MetaCyc_GI21_1604_MONOMER.
- 4-oxobutanoate + L-glutamate ⇌ 4-aminobutanoate + 2-oxoglutarate in the intracellular. 4-aminobutanoate:2-oxoglutarate aminotransferase (EC 2.6.1.19), encoded by Halhy_0152 or Halhy_1590 or Halhy_1593 or Halhy_3357 or MetaCyc_GI21_1605_MONOMER.
- 4-oxobutanoate + L-alanine zwitterion ⇌ 4-aminobutanoate + pyruvate in the intracellular. 4-aminobutyrate transaminase (pyruvate dependent) (EC 2.6.1.-, 2.6.1.96), encoded by Halhy_0152 or Halhy_1590 or Halhy_1593 or Halhy_3357.
- H(+) + 2 pyruvate ⇌ CO(2) + 2-acetyllactate in the intracellular. pyruvate:pyruvate acetaldehydetransferase (decarboxylating) (EC 2.2.1.6, 4.1.3.18), encoded by Halhy_6524 or Halhy_6525 or MetaCyc_GI21_6585_MONOMER or MetaCyc_GI21_6586_MONOMER.
- H(+) + CO(2) + reduced ferredoxin + acetyl-CoA(4-) ⇌ CoA + oxidized ferredoxin + pyruvate in the intracellular. pyruvate:ferredoxin 2-oxidoreductase (CoA-acetylating) (EC 1.2.7.-, 1.2.7.1), encoded by Halhy_0067 or Halhy_3353 or Halhy_4264 or Halhy_5564 or Halhy_5879 or Halhy_6513.
- CoA + pyruvate ⇌ acetyl-CoA(4-) + formate in the intracellular. Acetyl-CoA:formate C-acetyltransferase (EC 1.97.1.4, 2.3.1.54), encoded by Halhy_0067 or Halhy_3353 or Halhy_4264 or Halhy_5564 or Halhy_5879.
- CoA + acetoacetyl-CoA(4-) ⇌ 2 acetyl-CoA(4-) in the intracellular. Acetyl-CoA:acetyl-CoA C-acetyltransferase (EC 2.3.1.16, 2.3.1.9), encoded by Halhy_0418 or Halhy_1361.
- acetoacetate + acetyl-CoA(4-) ⇌ (3S)-3-hydroxy-3-methylglutaryl-CoA(5-) in the intracellular. (S)-3-hydroxy-3-methylglutaryl-CoA acetoacetate-lyase (acetyl-CoA-forming) (EC 4.1.3.4), encoded by Halhy_6399 or MetaCyc_GI21_6459_MONOMER.
- acetyl-CoA(4-) + butyrate ⇌ butanoyl-CoA + acetate in the intracellular. Butanoyl-CoA:acetate CoA-transferase (EC 2.8.3.8), encoded by MetaCyc_GI21_3281_MONOMER.
- H2O + crotonoyl-CoA(4-) ⇌ (R)-3-hydroxybutanoyl-CoA(4-) in the intracellular. (3R)-3-Hydroxybutanoyl-CoA hydro-lyase (EC 1.1.1.36, 4.2.1.55), encoded by Halhy_5145 or MetaCyc_GI21_5194_MONOMER.
- acetoacetate + succinyl-CoA(5-) ⇌ acetoacetyl-CoA(4-) + succinate(2-) in the intracellular. succinyl-CoA:acetoacetate CoA-transferase (EC 2.8.3.5), encoded by Halhy_5001.
- diphosphate(3-) + acetoacetyl-CoA(4-) + AMP ⇌ CoA + acetoacetate + ATP in the intracellular. Acetoacetate:CoA ligase (AMP-forming) (EC 6.2.1.16), encoded by Halhy_4161.
- succinate(2-) + Ubiquinone ⇌ Ubiquinol + fumarate(2-) in the intracellular. Succinate:ubiquinone oxidoreductase (EC 1.3.5.1), encoded by Halhy_1675 or Halhy_1676 or Halhy_1677.
- fumarate(2-) ⇌ maleate(2-) in the intracellular. Maleate cis-trans-isomerase (EC 5.2.1.1), encoded by Halhy_5099.

Genes: Halhy_0466, Halhy_6411, Halhy_1360, Halhy_5376, Halhy_0179, Halhy_3791, Halhy_5145, MetaCyc_GI21_469_MONOMER, MetaCyc_GI21_2444_MONOMER, MetaCyc_GI21_4161_MONOMER, MetaCyc_GI21_1372_MONOMER, Halhy_0418, Halhy_1361, Halhy_6399, MetaCyc_GI21_6459_MONOMER, Halhy_5001, Halhy_1592, Halhy_1594, Halhy_5184, MetaCyc_GI21_1604_MONOMER, MetaCyc_GI21_1606_MONOMER, Halhy_0152, Halhy_1590, Halhy_1593, Halhy_3357, MetaCyc_GI21_1605_MONOMER, Halhy_6524, Halhy_6525, MetaCyc_GI21_6585_MONOMER, MetaCyc_GI21_6586_MONOMER, MetaCyc_GI21_5194_MONOMER, Halhy_4161, Halhy_5099, Halhy_0067, Halhy_3353, Halhy_4264, Halhy_5564, Halhy_5879, Halhy_6513, Halhy_1675, Halhy_1676, Halhy_1677, MetaCyc_GI21_1857_MONOMER, MetaCyc_GI21_3281_MONOMER

Subsystem: Butanoate metabolism